Organism: Saccharomyces cerevisiae S288C
Source: YMDB

Reactions of these enzymes among the pathway's metabolites:
1. PA(15:0/15:1(9Z)) + Hydrogen Ion + Cytidine triphosphate => Pyrophosphate + CDP-DG(15:0/15:1(9Z)); enzyme: Phosphatidate cytidylyltransferase (CDS1), Phosphatidate cytidylyltransferase, mitochondrial (TAM41)
2. CDP-DG(15:0/15:1(9Z)) + Glycerol 3-phosphate => PGP(15:0/15:1(9Z)) + Hydrogen Ion + Cytidine monophosphate; enzyme: CDP-diacylglycerol--glycerol-3-phosphate 3-phosphatidyltransferase (PGS1)
3. PGP(15:0/15:1(9Z)) + Water => Phosphate + PG(15:0/15:1(9Z)); enzyme: Phosphatidylglycerophosphatase GEP4, mitochondrial (GEP4)
4. PG(15:0/15:1(9Z)) + CDP-DG(15:1(9Z)/15:1(11Z)) => Cytidine monophosphate + Hydrogen Ion + CL(15:0/15:1(9Z)/15:1(9Z)/15:1(11Z)); enzyme: Cardiolipin synthase (CRD1)
5. CL(15:0/15:1(9Z)/15:1(9Z)/15:1(11Z)) => 1-MLCL(0:0/15:0/15:1(9Z)/15:1(9Z)); enzyme: Cld1p (N1P9W4)
6. 2-MLCL(15:0/15:1(9Z)/15:1(9Z)/0:0) => CL(15:0/15:1(9Z)/15:1(9Z)/15:1(11Z)); enzyme: Taz1p (N1NWI7)

Proteins:
Probable 1-acyl-sn-glycerol-3-phosphate acyltransferase (SLC1, YDL052C, P33333); Glycerol-3-phosphate O-acyltransferase 1 (GPT1, YBL011W, P32784); Glycerol-3-phosphate O-acyltransferase 2 (GPT2, YKR067W, P36148); Lysophospholipid acyltransferase (ALE1, YOR175C, Q08548); CDP-diacylglycerol--glycerol-3-phosphate 3-phosphatidyltransferase (PGS1, YCL004W, P25578); Phosphatidate cytidylyltransferase (CDS1, YBR029C, P38221); Cardiolipin synthase (CRD1, YDL142C, Q07560); Lipase 5 (TGL5, YOR081C, Q12043); Lipase 4 (TGL4, YKR089C, P36165); Phosphatidylglycerophosphatase GEP4, mitochondrial (GEP4, YHR100C, P38812); Taz1p (N1NWI7); Cld1p (N1P9W4); Mitochondrial distribution and morphology protein 35 (MDM35, YKL053C-A, O60200); Mitochondrial distribution and morphology protein 10 (MDM10, YAL010C, P18409); Maintenance of mitochondrial morphology protein 1 (MMM1, YLL006W, P41800); Mitochondrial distribution and morphology protein 34 (MDM34, YGL219C, P53083); Phosphatidate cytidylyltransferase, mitochondrial (TAM41, YGR046W, P53230); Protein UPS1, mitochondrial (UPS1, YLR193C, Q05776); Lysophosphatidic acid:oleoyl-CoA acyltransferase 1 (LOA1, YPR139C, Q06508); Mitochondrial distribution and morphology protein 12 (MDM12, YOL009C, Q92328)

Metabolites:
Coenzyme A; Glycerol 3-phosphate; Pyrophosphate; LPA(16:0/0:0); Cytidine triphosphate; Palmityl-CoA; Dihydroxyacetone phosphate; Cytidine monophosphate; NADPH; NADP; hexadec-2-enoyl-CoA; palmitoyl-CoA; hydron; water; phosphate; PA(16:0/16:1(9Z)); CL(15:0/15:1(9Z)/15:1(9Z)/15:1(11Z)); 1-MLCL(0:0/15:0/15:1(9Z)/15:1(9Z)); 2-MLCL(15:0/15:1(9Z)/15:1(9Z)/0:0); CDP-DG(15:0/15:1(9Z)); CDP-DG(15:1(9Z)/15:1(11Z)); PA(15:0/15:1(9Z)); PGP(15:0/15:1(9Z)); PG(15:0/15:1(9Z)); Glycerone phosphate

Pathway: Cardiolipin Biosynthesis CL(15:0/15:1(9Z)/15:1(9Z)/15:1(11Z)) (PW011625)